# Ubiquinone and other terpenoid-quinone biosynthesis - Caballeronia sp. NK8
KEGG pathway cabk00130
Organism: Caballeronia sp. NK8 (Prokaryotes > Bacteria > Betaproteobacteria > Caballeronia)
The steps and any description are KEGG's general ones. This genome's genes are matched to them by orthology.
Class: Metabolism > Metabolism of cofactors and vitamins

Ubiquinone (UQ), also called coenzyme Q, and plastoquinone (PQ) are electron carriers in oxidative phosphorylation and photosynthesis, respectively. The quinoid nucleus of ubiquinone is derived from the shikimate pathway; 4-hydroxybenzoate is directly formed from chorismate in bacteria, while it can be formed from either chorismate or tyrosine in yeast. The following biosynthesis of terpenoid moiety involves reactions of prenylation, decarboxylation, and three hydroxylations alternating with three methylations. The order of these reactions are somewhat different between bacteria and yeast. Phylloquinone (vitamin K1), menaquinone (vitamin K2), and tocopherol (vitamin E) are fat-soluble vitamins. Phylloquinone is a compound present in all photosynthetic plants serving as a cofactor for photosystem I-mediated electron transport. Menaquinone is an obligatory component of the electron-transfer pathway in bacteria.

[Ubiquinone biosynthesis, prokaryotes, chorismate (+ polyprenyl-PP) => ubiquinol (module M00117, complete in this genome)]
(1) Chorismate <=> 4-Hydroxybenzoate. 4-Hydroxybenzoate + Pyruvate <=> Chorismate (R01302, EC 4.1.3.40). Catalysed by chorismate lyase: NK8_08630.
(2) 4-Hydroxybenzoate + all-trans-Polyprenyl diphosphate => 4-Hydroxy-3-polyprenylbenzoate. all-trans-Polyprenyl diphosphate + 4-Hydroxybenzoate <=> 4-Hydroxy-3-polyprenylbenzoate + Diphosphate (R05000, EC 2.5.1.39). Catalysed by 4-hydroxybenzoate polyprenyltransferase: ubiA (NK8_03580).
(3) 4-Hydroxy-3-polyprenylbenzoate => 2-Polyprenylphenol. 2-Polyprenylphenol + CO2 <=> 4-Hydroxy-3-polyprenylbenzoate (R04985, EC 4.1.1.98). Catalysed by 4-hydroxy-3-polyprenylbenzoate decarboxylase: NK8_07770; flavin prenyltransferase: NK8_24630, NK8_48210, NK8_80450.
(4) 2-Polyprenylphenol => 2-Polyprenyl-6-hydroxyphenol. 2-Polyprenylphenol + NADPH + H+ + Oxygen <=> 2-Polyprenyl-6-hydroxyphenol + NADP+ + H2O (R08768, EC 1.14.13.240). Catalysed by 2-polyprenylphenol 6-hydroxylase: NK8_24510.
(5) 2-Polyprenyl-6-hydroxyphenol => 2-Polyprenyl-6-methoxyphenol. 2-Polyprenyl-6-hydroxyphenol + S-Adenosyl-L-methionine <=> 2-Polyprenyl-6-methoxyphenol + S-Adenosyl-L-homocysteine (R08769, EC 2.1.1.222). Catalysed by 2-polyprenyl-6-hydroxyphenyl methylase / 3-demethylubiquinone-9 3-methyltransferase: ubiG (NK8_20890).
(6) 2-Polyprenyl-6-methoxyphenol => 2-Methoxy-6-all-trans-polyprenyl-1,4-benzoquinol. 2-Polyprenyl-6-methoxyphenol + Oxygen <=> 2-Methoxy-6-all-trans-polyprenyl-1,4-benzoquinol + H2O (R12658, EC 1.14.13.-). Catalysed by 2-octaprenyl-6-methoxyphenol hydroxylase: NK8_03310.
(7) 2-Methoxy-6-all-trans-polyprenyl-1,4-benzoquinol => 5-Methoxy-2-methyl-3-(all-trans-polyprenyl)benzene-1,4-diol. S-Adenosyl-L-methionine + 2-Methoxy-6-all-trans-polyprenyl-1,4-benzoquinol <=> S-Adenosyl-L-homocysteine + 5-Methoxy-2-methyl-3-(all-trans-polyprenyl)benzene-1,4-diol (R09737, EC 2.1.1.201). Catalysed by demethylmenaquinone methyltransferase / 2-methoxy-6-polyprenyl-1,4-benzoquinol methylase: ubiE (NK8_02860), NK8_56400.
(8) 5-Methoxy-2-methyl-3-(all-trans-polyprenyl)benzene-1,4-diol => 3-Demethylubiquinol. 5-Methoxy-2-methyl-3-(all-trans-polyprenyl)benzene-1,4-diol + Reduced acceptor + Oxygen <=> 3-Demethylubiquinol + Acceptor + H2O (R12067, EC 1.14.99.60). Catalysed by 3-demethoxyubiquinol 3-hydroxylase: coq7 (NK8_24220).
(9) 3-Demethylubiquinol => Ubiquinol. S-Adenosyl-L-methionine + 3-Demethylubiquinol <=> S-Adenosyl-L-homocysteine + Ubiquinol (R12657, EC 2.1.1.64). Catalysed by 2-polyprenyl-6-hydroxyphenyl methylase / 3-demethylubiquinone-9 3-methyltransferase: ubiG.

[Further reactions]
  Demethylmenaquinol => Menaquinol. Demethylmenaquinol + S-Adenosyl-L-methionine <=> Menaquinol + S-Adenosyl-L-homocysteine (R09736, EC 2.1.1.163). Catalysed by demethylmenaquinone methyltransferase / 2-methoxy-6-polyprenyl-1,4-benzoquinol methylase: ubiE, NK8_56400.
  Phylloquinone => Phylloquinol. Phylloquinone + NADH + H+ <=> Phylloquinol + NAD+ (R03816, EC 1.6.5.2). Catalysed by NAD(P)H dehydrogenase (quinone): NK8_61480; NAD(P)H dehydrogenase (quinone): wrbA (NK8_10610), NK8_26260.
  Links 2-Polyprenyl-3-methyl-6-methoxy-1,4-benzoquinone and 2-Polyprenyl-3-methyl-5-hydroxy-6-methoxy-1,4-benzoquinone. 2-Polyprenyl-3-methyl-6-methoxy-1,4-benzoquinone + Reduced acceptor + Oxygen <=> 2-Polyprenyl-3-methyl-5-hydroxy-6-methoxy-1,4-benzoquinone + Acceptor + H2O (R08775, EC 1.14.13.-). Catalysed by 3-demethoxyubiquinol 3-hydroxylase: coq7.
  Menaquinone => Menaquinol. Menaquinone + H+ + NADH <=> Menaquinol + NAD+ (R02964, EC 1.6.5.2). Catalysed by NAD(P)H dehydrogenase (quinone): NK8_61480; NAD(P)H dehydrogenase (quinone): wrbA, NK8_26260.
  3-(4-Hydroxyphenyl)pyruvate => Homogentisate. 3-(4-Hydroxyphenyl)pyruvate + Oxygen <=> Homogentisate + CO2 (R02521, EC 1.13.11.27). Catalysed by 4-hydroxyphenylpyruvate dioxygenase: hppD (NK8_26180), NK8_36670.
  4-Hydroxybenzoyl-CoA => 4-Hydroxybenzoate. 4-Hydroxybenzoyl-CoA + H2O <=> 4-Hydroxybenzoate + CoA (R01301, EC 3.1.2.23). Catalysed by 4-hydroxybenzoyl-CoA thioesterase: NK8_53030, NK8_79250.
  2-Polyprenyl-6-methoxyphenol + Oxygen <=> 2-Polyprenyl-6-methoxy-1,4-benzoquinone + H2O (R08773, EC 1.14.13.-). Catalysed by 2-octaprenyl-6-methoxyphenol hydroxylase: NK8_03310.
  2-Polyprenyl-6-methoxy-1,4-benzoquinone + S-Adenosyl-L-methionine <=> 2-Polyprenyl-3-methyl-6-methoxy-1,4-benzoquinone + S-Adenosyl-L-homocysteine (R08774). Catalysed by demethylmenaquinone methyltransferase / 2-methoxy-6-polyprenyl-1,4-benzoquinol methylase: ubiE, NK8_56400.

[Compounds on the reference map, across all species]
L-Tyrosine; 4-Hydroxybenzoate; p-Coumaroyl-CoA; Chorismate; Geranyl diphosphate; Geranylgeranyl diphosphate; Ubiquinol; trans-Cinnamate; Homogentisate; 4-Coumarate; Menaquinone; Isochorismate; 3-(4-Hydroxyphenyl)pyruvate; Phylloquinone; alpha-Tocopherol; gamma-Tocopherol; 2-Succinylbenzoate; 4-Hydroxybenzoyl-CoA; 2-Succinylbenzoyl-CoA; Phylloquinol; 1,4-Dihydroxy-2-naphthoate; (R)-3-(4-Hydroxyphenyl)lactate; 4-(beta-D-Glucosyloxy)benzoate; all-trans-Nonaprenyl diphosphate; Phytyl diphosphate; 2-Polyprenylphenol; (1R,6R)-6-Hydroxy-2-succinylcyclohexa-2,4-diene-1-carboxylate; Menaquinol; all-trans-Polyprenyl diphosphate; 4-Hydroxy-3-polyprenylbenzoate; Vitamin K1 epoxide; Spirodilactone; Geranylhydroquinone; 2-Phytyl-1,4-naphthoquinone; delta-Tocopherol; beta-Tocopherol; alpha-Tocotrienol; beta-Tocotrienol; gamma-Tocotrienol; delta-Tocotrienol; 1,4-Dihydroxy-2-naphthoyl-CoA; 2-Methyl-6-phytylquinol; 2,3-Dimethyl-5-phytylquinol; 2-Succinyl-5-enolpyruvyl-6-hydroxy-3-cyclohexene-1-carboxylate; Plastoquinol-9; Futalosine; Dehypoxanthine futalosine; Cyclic dehypoxanthine futalosine; 1,4-Dihydroxy-6-naphthoate; Shikonin; 2-Polyprenyl-6-hydroxyphenol; 2-Polyprenyl-6-methoxyphenol; 3,4-Dihydroxy-5-polyprenylbenzoate; 3-Methoxy-4-hydroxy-5-polyprenylbenzoate; 2-Methyl-6-solanyl-1,4-benzoquinol; Geranyl-hydroxybenzoate; 3''-Hydroxy-geranylhydroquinone; Deoxyshikonin; Dihydroechinofuran; Dihydroshikonofuran; Demethylmenaquinol; 2-Methoxy-6-all-trans-polyprenyl-1,4-benzoquinol; 5-Methoxy-2-methyl-3-(all-trans-polyprenyl)benzene-1,4-diol; 2,3-Epoxymenaquinone; 6-Geranylgeranyl-2-methylbenzene-1,4-diol; 6-Geranylgeranyl-2,3-dimethylbenzene-1,4-diol; 3-[(1-Carboxyvinyl)oxy]benzoate; 6-Amino-6-deoxyfutalosine; Demethylphylloquinol; 3-Demethylubiquinol; 2-Carboxy-1,4-naphthoquinone

[Modules complete in this genome]
  Ubiquinone biosynthesis, prokaryotes, chorismate (+ polyprenyl-PP) => ubiquinol (M00117)

[Related pathways]
  Oxidative phosphorylation; Phenylalanine, tyrosine and tryptophan biosynthesis; Terpenoid backbone biosynthesis
